Reactions with no subsystem in Escherichia coli O104 H4 str 11 4404
Subsystem of AGORA2 Escherichia coli O104 H4 str 11 4404, a genome-scale metabolic model of Escherichia coli O104 H4 str 11 4404, version 2.01. It holds 41 reactions and 20 genes.

1. ATP synthase (four protons for one ATP), periplasmatic (ATPS4pp)
   ADP [cytosol] + 4 proton [periplasm] + hydrogenphosphate [cytosol] => ATP [cytosol] + Water [cytosol] + 3 proton [cytosol]

2. cytochrome oxidase bd (ubiquinol-8: 2 protons), periplasmatic (CYTBDpp)
   2 proton [cytosol] + 0.5 O2 [cytosol] + Ubiquinol-8 [cytosol] => Water [cytosol] + 2 proton [periplasm] + Ubiquinone-8 [cytosol]

3. formate dehydrogenase (quinone-8: 2 protons), periplasmatic (FDH2pp)
   Formate [cytosol] + 3 proton [cytosol] + Ubiquinone-8 [cytosol] => Carbon dioxide [cytosol] + 2 proton [periplasm] + Ubiquinol-8 [cytosol]

4. FMNH2-dependent monooxygenase (FDMO), EC 1.14.14.5
   Reduced FMN + Isethionic acid + O2 => FMN + glycolaldehyde + Water + proton + Sulfite  (cytosol)
   Genes: WP_000055996.1 or EUHG_RS04745
   MetaNetX MNXR82815

5. FMNH2-dependent monooxygenase (methanesulfonate) (FDMO2), EC 1.14.14.34, 1.14.14.5, 1.14.14.
   Reduced FMN + methanesulfonate + O2 => formaldehyde + FMN + Water + proton + Sulfite  (cytosol)
   Genes: WP_000055996.1 or EUHG_RS04745
   MetaNetX MNXR82816

6. FMNH2-dependent monooxygenase (ethanesulfonate) (FDMO3)
   ethanesulfonate + Reduced FMN + O2 => Acetaldehyde + FMN + Water + proton + Sulfite  (cytosol)
   Genes: EUHG_RS04745 or WP_000055996.1
   MetaNetX MNXR82817

7. FMNH2-dependent monooxygenase (butanesulfonate) (FDMO4), EC 1.14.14.5
   butanesulfonate + Reduced FMN + O2 => Butanal + FMN + Water + proton + Sulfite  (cytosol)
   Genes: EUHG_RS04745 or WP_000055996.1
   MetaNetX MNXR82818

8. FMN-dependent monooxygenase (hexanesulfonate) (FDMO5)
   Reduced FMN + hexanesulfonate + O2 => FMN + Water + proton + hexanal + Sulfite  (cytosol)
   Genes: EUHG_RS04745 or WP_000055996.1
   MetaNetX MNXR94327

9. FMNH2-dependent monooxygenase (sulfoacetate) (FDMO6)
   Reduced FMN + O2 + sulfoacetate => FMN + glyoxylate + Water + proton + Sulfite  (cytosol)
   Genes: WP_000055996.1 or EUHG_RS04745
   MetaNetX MNXR82820

10. Fe2 NAD oxidoreductase (FE2DH)
   2 Fe2+ + proton + Nicotinamide adenine dinucleotide <=> 2 Fe3+ + Nicotinamide adenine dinucleotide - reduced  (cytosol)
   Genes: EUHG_RS05370
   MetaNetX MNXR7459

11. bio1
   0.0030965 10-Formyltetrahydrofolate + 0.0030965 2-Demethylmenaquinone 8 + 0.0030965 5-Methyltetrahydrofolate + 0.0030965 acyl carrier protein + 0.025011 Peptidoglycan polymer (n subunits) + 0.0030965 Adenosylcobalamin + 0.42793 L-alanine + 0.0030965 S-Adenosyl-L-methionine + 0.2467 L-arginine + 0.20083 L-asparagine + 0.20083 L-aspartate + 40.1102 ATP + 0.0030965 calcium(2+) + 0.0030965 Chloride + 0.010648 cardiolipin (tetraoctadecanoyl, n-C18:0) + 0.010648 cardiolipin (14-methyl-hexadecanoyl, anteiso-C17) + 0.010648 cardiolipin (15-methyl-hexadecanoyl, iso-C17) + 0.0030965 Coenzyme A + 0.0030965 Co2+ + 0.025011 core oligosaccharide lipid A + 0.084104 CTP + 0.0030965 Cu2+ + 0.076147 L-cysteine + 0.015732 dATP + 0.016309 dCTP + 0.016309 dGTP + DNA replication + 0.02504 dTDP-L-rhamnose + 0.015732 dTTP + 0.0030965 Flavin adenine dinucleotide oxidized + 0.0030965 Fe2+ + 0.0030965 Fe3+ + 0.21909 L-glutamine + 0.21909 L-glutamate + 0.50987 Glycine + 0.0030965 Reduced glutathione + 0.13541 GTP + 35.5403 Water + 0.079264 L-histidine + 0.2418 L-isoleucine + 0.0030965 potassium + 0.02504 KDO(2)-lipid IV(A) with laurate + 0.37539 L-leucine + 0.28544 L-lysine + 0.1278 L-methionine + 0.0030965 magnesium + 0.0030965 Mn2+ + 0.0030965 Menaquinone 8 + 0.0030965 Nicotinamide adenine dinucleotide + 0.0030965 Nicotinamide adenine dinucleotide phosphate + 0.010648 phosphatidylethanolamine (dioctadecanoyl, n-C18:0) + 0.010648 Phosphatidylethanolamine (14-methyl-hexadecanoyl, anteiso-C17) + 0.010648 Phosphatidylethanolamine (15-methyl-hexadecanoyl, iso-C17) + 0.010648 Phosphatidylglycerol (dioctadecanoyl, n-C18:0) + 0.010648 Phosphatidylglycerol (14-methyl-hexadecanoyl, anteiso-C17) + 0.010648 Phosphatidylglycerol (15-methyl-hexadecanoyl, iso-C17) + 0.15452 L-phenylalanine + 0.0030965 Protoheme + 0.18435 L-proline + Protein biosynthesis + 0.0030965 Putrescine + 0.0030965 Pyridoxal 5-phosphate + 0.0030965 Ubiquinone-8 + 0.0030965 Riboflavin + RNA transcription + 0.17946 L-serine + 0.0030965 Siroheme + 0.0030965 sulfate + 0.0030965 Spermidine + 0.0030965 5,6,7,8-Tetrahydrofolate + 0.0030965 Thiamine diphosphate + 0.21107 L-threonine + 0.047202 L-tryptophan + 0.12068 L-tyrosine + 0.025011 Undecaprenyl diphosphate + 0.090832 UTP + 0.35223 L-valine + 0.0030965 Zinc => 0.025011 Peptidoglycan polymer (n-1 subunits) + 40 ADP + 0.0030965 apoprotein + Produced biomass + 0.0030965 Cobinamide + 0.0030965 5,6-Dimethylbenzimidazole + 40 proton + 39.9969 hydrogenphosphate + 0.4846 Diphosphate  (cytosol)

12. flavin reductase (NAD) (FLVRx), EC 1.5.1.36, 1.5.1.41
   proton + Nicotinamide adenine dinucleotide - reduced + Riboflavin => Nicotinamide adenine dinucleotide + Reduced riboflavin  (cytosol)
   Genes: EUHG_RS06910
   MetaNetX MNXR82867

13. frdo (FRDO), EC 1.18.1.2
   Reduced ferredoxin + Nicotinamide adenine dinucleotide phosphate => Oxidized ferredoxin + proton + Nicotinamide adenine dinucleotide phosphate - reduced  (cytosol)
   Genes: EUHG_RS12090 or WP_000796320.1 or WP_001287005.1

14. hydrogen:ferredoxin oxidoreductase (HYD4), EC 1.12.7.2
   Reduced ferredoxin => Oxidized ferredoxin + Hydrogen  (cytosol)

15. hydrogenase (ubiquinone-8: 2 protons), periplasmatic (HYD1pp)
   Hydrogen [cytosol] + 2 proton [cytosol] + Ubiquinone-8 [cytosol] => 2 proton [periplasm] + Ubiquinol-8 [cytosol]

16. Hydrogenase (menaquinone8: 2 protons), periplasmatic (HYD2pp)
   Hydrogen [cytosol] + 2 proton [cytosol] + Menaquinone 8 [cytosol] => 2 proton [periplasm] + Menaquinol 8 [cytosol]

17. Cytochrome oxidase, proton pump (Menaquinol), periplasmatic (CYOmqpp)
   4 proton [cytosol] + Menaquinol 8 [cytosol] + 0.5 O2 [cytosol] => Water [cytosol] + 4 proton [periplasm] + Menaquinone 8 [cytosol]

18. NADH dehydrogenase (menaquinone-8 & 0 protons) (NADH10), EC 1.6.5.3
   proton + Menaquinone 8 + Nicotinamide adenine dinucleotide - reduced => Menaquinol 8 + Nicotinamide adenine dinucleotide  (cytosol)
   Genes: EUHG_RS03190 or WP_000211045.1
   MetaNetX MNXR83428

19. cytochrome oxidase bd (menaquinol-8: 2 protons), periplasmatic (CYTBD2pp)
   2 proton [cytosol] + Menaquinol 8 [cytosol] + 0.5 O2 [cytosol] => Water [cytosol] + 2 proton [periplasm] + Menaquinone 8 [cytosol]

20. Dimethyl sulfoxide reductase (Menaquinol 8) (DMSOR1), EC 1.8.5.3
   Dimethyl sulfoxide + Menaquinol 8 => Dimethyl sulfide + Water + Menaquinone 8  (cytosol)
   Genes: EUHG_RS04945 and (EUHG_RS00950 or EUHG_RS04950) and EUHG_RS04955
   MetaNetX MNXR26703

21. Dimethyl sulfoxide reductase (Menaquinol), periplasmatic (DMSORmqpp)
   Dimethyl sulfoxide [periplasm] + Menaquinol 8 [cytosol] => Dimethyl sulfide [periplasm] + Water [periplasm] + Menaquinone 8 [cytosol]

22. Ammonia-forming cytochrome c nitrite reductase, periplasmic (Menaquinol), periplasmatic (NO2rPmqpp)
   2 proton [periplasm] + 3 Menaquinol 8 [cytosol] + Nitrite [periplasm] => 2 Water [periplasm] + 3 Menaquinone 8 [cytosol] + Ammonium [periplasm]

23. Nitrate reductase (Menaquinol-8), periplasmatic (NO3R2pp)
   2 proton [cytosol] + Menaquinol 8 [cytosol] + Nitrate [cytosol] => Water [cytosol] + 2 proton [periplasm] + Menaquinone 8 [cytosol] + Nitrite [cytosol]

24. nitrite Reductase (NADH) (NTRIR2x), EC 1.7.1.15
   5 proton + 3 Nicotinamide adenine dinucleotide - reduced + Nitrite => 2 Water + 3 Nicotinamide adenine dinucleotide + Ammonium  (cytosol)
   Genes: 1068614.3.2080_51.peg
   MetaNetX MNXR83471

25. Nitrite reductase (NADP) (NTRIR2y), EC 1.7.1.4
   5 proton + 3 Nicotinamide adenine dinucleotide phosphate - reduced + Nitrite => 2 Water + 3 Nicotinamide adenine dinucleotide phosphate + Ammonium  (cytosol)
   Genes: 1068614.3.2080_51.peg
   MetaNetX MNXR83472

26. Cytochrome c nitrite reductase (NTRIR5), EC 1.7.2.2
   6 Ferricytochrome c + 2 Water + Ammonium <=> 6 Ferrocytochrome C + 8 proton + Nitrite  (cytosol)
   Genes: EUHG_RS11325
   MetaNetX MNXR93873

27. Respiratory nitrate reductase, periplasmic (Menaquinol), periplasmatic (NO3rPmqpp)
   Menaquinol 8 [cytosol] + Nitrate [periplasm] => Water [periplasm] + Menaquinone 8 [cytosol] + Nitrite [periplasm]

28. Ammonia-forming cytochrome c nitrite reductase, periplasmic (Ubiquinol), periplasmatic (NO2rPuqpp)
   2 proton [periplasm] + Nitrite [periplasm] + 3 Ubiquinol-8 [cytosol] => 2 Water [periplasm] + Ammonium [periplasm] + 3 Ubiquinone-8 [cytosol]

29. Trimethylamine N-oxide reductase (menaquinol 8) (TMAOR1), EC 1.6.6.9
   proton + Menaquinol 8 + Trimethylamine N-oxide => Water + Menaquinone 8 + trimethylamine  (cytosol)
   Genes: (EUHG_RS00950 or EUHG_RS04950) and EUHG_RS04945 and EUHG_RS04955
   MetaNetX MNXR26708

30. Trimethylamine N-oxide reductase menaquinol 8 (extracellular) irreversible, periplasmatic (TMAOR1epp)
   proton [periplasm] + Menaquinol 8 [cytosol] + Trimethylamine N-oxide [periplasm] => Water [periplasm] + Menaquinone 8 [cytosol] + trimethylamine [periplasm]

31. Trimethylamine N-oxide reductase demethylmenaquinol 8 (extracellular), periplasmatic (TMAOR2epp)
   2-Demethylmenaquinol 8 [cytosol] + proton [periplasm] + Trimethylamine N-oxide [periplasm] <=> 2-Demethylmenaquinone 8 [cytosol] + Water [periplasm] + trimethylamine [periplasm]

32. Hydrogenase (Demethylmenaquinone-8: 2 protons) (HYD3), EC 1.12.99.6
   2-Demethylmenaquinone 8 + Hydrogen => 2-Demethylmenaquinol 8  (cytosol)
   Genes: (EUHG_RS04560 or EUHG_RS17000) and (EUHG_RS17015 or EUHG_RS04555)
   MetaNetX MNXR69268

33. Dimethyl sulfoxide reductase (Demethylmenaquinol 8) (DMSOR2), EC 1.8.5.3
   2-Demethylmenaquinol 8 + Dimethyl sulfoxide => 2-Demethylmenaquinone 8 + Dimethyl sulfide + Water  (cytosol)
   Genes: (EUHG_RS04950 or EUHG_RS00950) and EUHG_RS04945 and EUHG_RS04955
   MetaNetX MNXR26772

34. NADH dehydrogenase (demethylmenaquinone-8 & 0 protons) (NADH9), EC 1.6.5.3
   2-Demethylmenaquinone 8 + proton + Nicotinamide adenine dinucleotide - reduced => 2-Demethylmenaquinol 8 + Nicotinamide adenine dinucleotide  (cytosol)
   Genes: EUHG_RS03190 or WP_000211045.1
   MetaNetX MNXR26765

35. Dimethyl sulfoxide reductase (2-demethylmenaquinone), periplasmatic (DMSORdmqpp)
   2-Demethylmenaquinol 8 [cytosol] + Dimethyl sulfoxide [periplasm] => 2-Demethylmenaquinone 8 [cytosol] + Dimethyl sulfide [periplasm] + Water [periplasm]

36. Trimethylamine N-oxide reductase (demethylmenaquinol 8) (TMAOR2), EC 1.6.6.9
   2-Demethylmenaquinol 8 + proton + Trimethylamine N-oxide => 2-Demethylmenaquinone 8 + Water + trimethylamine  (cytosol)
   Genes: (EUHG_RS00950 or EUHG_RS04950) and EUHG_RS04945 and EUHG_RS04955
   MetaNetX MNXR26771

37. NADH dehydrogenase (ubiquinone-8 ) (NADH5), EC 1.6.5.3
   proton + Nicotinamide adenine dinucleotide - reduced + Ubiquinone-8 => Nicotinamide adenine dinucleotide + Ubiquinol-8  (cytosol)
   Genes: WP_000211045.1 or EUHG_RS03190
   MetaNetX MNXR83430

38. NADH dehydrogenase (ubiquinone-8 & 3.5 protons), periplasmatic (NADH6pp)
   4.5 proton [cytosol] + Nicotinamide adenine dinucleotide - reduced [cytosol] + Ubiquinone-8 [cytosol] => 3.5 proton [periplasm] + Nicotinamide adenine dinucleotide [cytosol] + Ubiquinol-8 [cytosol]

39. Nitrate reductase (Ubiquinol-8), periplasmatic (NO3R1pp)
   2 proton [cytosol] + Nitrate [cytosol] + Ubiquinol-8 [cytosol] => Water [cytosol] + 2 proton [periplasm] + Nitrite [cytosol] + Ubiquinone-8 [cytosol]

40. Respiratory nitrate reductase, periplasmic (Ubiquinol), periplasmatic (NO3rPuqpp)
   Nitrate [periplasm] + Ubiquinol-8 [cytosol] => Water [periplasm] + Nitrite [periplasm] + Ubiquinone-8 [cytosol]

41. sn-glycerol 3-phosphate:quinone oxidoreductase (SNG3PQOR)
   Glycerol 3-phosphate + Chinone <=> Dihydroxyacetone phosphate + Hydroquinone  (cytosol)
   Genes: WP_000448139.1

Genes: EUHG_RS04945, EUHG_RS00950, EUHG_RS04950, EUHG_RS04955, WP_000055996.1, EUHG_RS04745, EUHG_RS05370, EUHG_RS06910, EUHG_RS12090, WP_000796320.1, WP_001287005.1, EUHG_RS04560, EUHG_RS17000, EUHG_RS17015, EUHG_RS04555, EUHG_RS03190, WP_000211045.1, 1068614.3.2080_51.peg, EUHG_RS11325, WP_000448139.1